EMBL GEMs Butyrivibrio proteoclasticus B316: Nucleotide Salvage Pathway
Organism: Butyrivibrio proteoclasticus B316
98 reactions and 56 genes.
The model file names no subsystems; reactions are grouped by the subsystem or pathway that their identifiers have in BiGG, VMH, KEGG or MetaCyc, so a group may be only a fragment of its pathway.

1. 2',3'-cyclic-nucleotide phosphodiesterase (UMP) (periplasm) (23PDE2pp), EC 3.1.4.16
   2',3'-Cyclic UMP + H2O => 3'-UMP + H+  (periplasm)
   Genes: WP_013282192.1

2. 3'-nucleotidase (UMP) (periplasm) (3NTD2pp), EC 3.1.3.6
   3'-UMP + H2O => Phosphate + Uridine  (periplasm)
   Genes: WP_013282192.1

3. 2',3'-cyclic-nucleotide phosphodiesterase (CMP) (periplasm) (23PDE4pp), EC 3.1.4.16
   2',3'-Cyclic CMP + H2O => 3'-cmp + H+  (periplasm)
   Genes: WP_013282192.1

4. 3'-nucleotidase (CMP) (periplasm) (3NTD4pp), EC 3.1.3.6
   3'-cmp + H2O => Cytidine + Phosphate  (periplasm)
   Genes: WP_013282192.1

5. 2',3'-cyclic-nucleotide phosphodiesterase (AMP) (periplasm) (23PDE7pp), EC 3.1.4.16
   2',3'-Cyclic AMP + H2O => 3'-AMP + H+  (periplasm)
   Genes: WP_013282192.1

6. 3'-nucleotidase (AMP) (periplasm) (3NTD7pp), EC 3.1.3.6
   3'-AMP + H2O => Adenosine + Phosphate  (periplasm)
   Genes: WP_013282192.1

7. 2',3'-cyclic-nucleotide phosphodiesterase (GMP) (periplasm) (23PDE9pp), EC 3.1.4.16
   2',3'-Cyclic GMP + H2O => 3'-GMP + H+  (periplasm)
   Genes: WP_013282192.1

8. 3'-nucleotidase (GMP) (periplasm) (3NTD9pp), EC 3.1.3.6
   3'-GMP + H2O => Guanosine + Phosphate  (periplasm)
   Genes: WP_013282192.1

9. Adenylate kinase (ADK1), EC 2.7.4.3
   AMP + ATP <=> 2 ADP  (cytosol)
   Genes: WP_013280017.1

10. Adentylate kinase (GTP) (ADK3), EC 2.7.4.4
   AMP + GTP <=> ADP + GDP  (cytosol)
   Genes: WP_013280017.1 or WP_013282967.1

11. Adenylate cyclase (ADNCYC), EC 4.6.1.1
   ATP => CAMP + Diphosphate  (cytosol)
   Genes: WP_013281499.1

12. 3',5'-cyclic-nucleotide phosphodiesterase (PDE1), EC 3.1.4.53
   CAMP + H2O => AMP + H+  (cytosol)
   Genes: WP_013280132.1

13. Ap4A synthetase (AP4AS), EC 2.7.7
   2 ATP + H+ => P1,P4-Bis(5'-adenosyl) tetraphosphate + Diphosphate  (cytosol)
   Genes: WP_013282142.1

14. Ap4A hydrolase (AP4AH), EC 3.6.1.41
   P1,P4-Bis(5'-adenosyl) tetraphosphate + H2O => 2 ADP + 2 H+  (cytosol)
   Genes: WP_013281630.1

15. ATP amine hydrolysis (spontaneous) (ATPHs), EC 3.5.4.18
   ATP + H+ + H2O => ITP + Ammonium  (cytosol)
   Genes: none (spontaneous)

16. Adentylate kinase (ITP) (ADK4)
   AMP + ITP <=> ADP + IDP  (cytosol)
   Genes: WP_013280017.1

17. Nucleoside-triphosphatase (ITP) (NTP10), EC 3.6.1.5
   H2O + ITP => H+ + IDP + Phosphate  (cytosol)
   Genes: WP_013281374.1

18. Nucleoside triphosphate pyrophosphorylase (itp) (NTPP9), EC 3.6.1.8
   H2O + ITP => H+ + IMP + Diphosphate  (cytosol)
   Genes: WP_013281856.1

19. 5'-nucleotidase (IMP) (NTD11), EC 3.1.3.5
   H2O + IMP => Inosine + Phosphate  (cytosol)
   Genes: WP_013279434.1 or WP_013282396.1

20. Purine-nucleoside phosphorylase (Inosine) (PUNP5), EC 2.4.2.15
   Inosine + Phosphate <=> Hypoxanthine + Alpha-D-Ribose 1-phosphate  (cytosol)
   Genes: WP_013280918.1

21. Hypoxanthine phosphoribosyltransferase (Hypoxanthine) (HXPRT), EC 2.4.2.8
   Hypoxanthine + 5-Phospho-alpha-D-ribose 1-diphosphate => IMP + Diphosphate  (cytosol)
   Genes: WP_013282288.1

22. Purine-nucleoside phosphorylase (Deoxyinosine) (PUNP6), EC 2.4.2.4
   Deoxyinosine + Phosphate <=> 2-Deoxy-D-ribose 1-phosphate + Hypoxanthine  (cytosol)
   Genes: WP_013280918.1

23. Deoxyuridine phosphorylase (DURIPP), EC 2.4.2.4
   Deoxyuridine + Phosphate <=> 2-Deoxy-D-ribose 1-phosphate + Uracil  (cytosol)
   Genes: WP_013280918.1 or WP_013282330.1

24. Purine-nucleoside phosphorylase (Deoxyadenosine) (PUNP2), EC 2.4.2.1
   Deoxyadenosine + Phosphate <=> 2-Deoxy-D-ribose 1-phosphate + Adenine  (cytosol)
   Genes: WP_013280918.1 or WP_013282330.1

25. Purine-nucleoside phosphorylase (Deoxyguanosine) (PUNP4), EC 2.4.2.4
   Deoxyguanosine + Phosphate <=> 2-Deoxy-D-ribose 1-phosphate + Guanine  (cytosol)
   Genes: WP_013280918.1

26. Thymidine phosphorylase (TMDPP), EC 2.4.2.4
   Phosphate + Thymidine <=> 2-Deoxy-D-ribose 1-phosphate + Thymine  (cytosol)

27. Guanine deaminase (GUAD), EC 3.5.4.3
   Guanine + H+ + H2O => Ammonium + Xanthine  (cytosol)
   Genes: WP_081441766.1

28. Purine-nucleoside phosphorylase (Xanthosine) (PUNP7), EC 2.4.2.1
   Phosphate + Xanthosine <=> Alpha-D-Ribose 1-phosphate + Xanthine  (cytosol)
   Genes: WP_013280918.1

29. Purine-nucleoside phosphorylase (Adenosine) (PUNP1), EC 2.4.2.1
   Adenosine + Phosphate <=> Adenine + Alpha-D-Ribose 1-phosphate  (cytosol)
   Genes: WP_013280918.1 or WP_013282330.1

30. Adenine phosphoribosyltransferase (ADPT), EC 2.4.2.8
   Adenine + 5-Phospho-alpha-D-ribose 1-diphosphate => AMP + Diphosphate  (cytosol)
   Genes: WP_013280737.1

31. Purine-nucleoside phosphorylase (Guanosine) (PUNP3), EC 2.4.2.15
   Guanosine + Phosphate <=> Guanine + Alpha-D-Ribose 1-phosphate  (cytosol)
   Genes: WP_013280918.1

32. Guanine phosphoribosyltransferase (GUAPRT), EC 2.4.2.8
   Guanine + 5-Phospho-alpha-D-ribose 1-diphosphate => GMP + Diphosphate  (cytosol)
   Genes: WP_013280737.1 or WP_013282288.1

33. Guanylate kinase (GMP:ATP) (GK1), EC 2.7.4.8
   ATP + GMP <=> ADP + GDP  (cytosol)
   Genes: WP_013280674.1 or WP_013282967.1

34. 5'-nucleotidase (GMP) (NTD9), EC 3.1.3.5
   GMP + H2O => Guanosine + Phosphate  (cytosol)
   Genes: WP_013279434.1 or WP_013282396.1

35. Pyrimidine-nucleoside phosphorylase (uracil) (PYNP2r), EC 2.4.2.3
   Phosphate + Uridine <=> Alpha-D-Ribose 1-phosphate + Uracil  (cytosol)
   Genes: WP_013280952.1 or WP_013281325.1

36. Uracil phosphoribosyltransferase (UPPRT), EC 2.4.2.9
   5-Phospho-alpha-D-ribose 1-diphosphate + Uracil => Diphosphate + UMP  (cytosol)
   Genes: WP_026662903.1

37. 5'-nucleotidase (UMP) (NTD2), EC 3.1.3.5
   H2O + UMP => Phosphate + Uridine  (cytosol)
   Genes: WP_013279434.1 or WP_013281615.1 or WP_013282396.1

38. Uridine kinase  ATPUridine (URIK1), EC 2.7.1.48
   ATP + Uridine => ADP + H+ + UMP  (cytosol)
   Genes: WP_013279935.1 or WP_013280321.1

39. UMP kinase (UMPK), EC 2.7.4.4
   ATP + UMP <=> ADP + UDP  (cytosol)
   Genes: WP_013280351.1 or WP_085954369.1

40. Uridine kinase (GTP:Uridine) (URIK2), EC 2.7.1.48
   GTP + Uridine => GDP + H+ + UMP  (cytosol)
   Genes: WP_013279935.1 or WP_013280321.1

41. Xanthine phosphoribosyltransferase (XPPT), EC 2.4.2.8
   5-Phospho-alpha-D-ribose 1-diphosphate + Xanthine => Diphosphate + Xanthosine 5'-phosphate  (cytosol)
   Genes: WP_013281343.1

42. 5'-nucleotidase (XMP) (NTD10), EC 3.1.3.5
   H2O + Xanthosine 5'-phosphate => Phosphate + Xanthosine  (cytosol)
   Genes: WP_013279434.1 or WP_013282396.1

43. Cytidylate kinase (CMP) (CYTK1), EC 2.7.4.25
   ATP + CMP <=> ADP + CDP  (cytosol)
   Genes: WP_085954369.1

44. Nucleoside-diphosphate kinase (ATP:CDP) (NDPK3), EC 2.7.4.6
   ATP + CDP <=> ADP + CTP  (cytosol)
   Genes: WP_013280017.1

45. Nucleoside-triphosphatase (CTP) (NTP5), EC 3.6.1.5
   CTP + H2O => CDP + H+ + Phosphate  (cytosol)
   Genes: WP_013281374.1

46. Ribonucleoside-diphosphate reductase (CDP) (RNDR3), EC 1.17.4.1
   CDP + Reduced thioredoxin => DCDP + H2O + Oxidized thioredoxin  (cytosol)
   Genes: WP_013282304.1

47. Cytidylate kinase (dCMP) (CYTK2), EC 2.7.4.25
   ATP + DCMP <=> ADP + DCDP  (cytosol)
   Genes: WP_085954369.1

48. Nucleoside-diphosphate kinase (ATP:dCDP) (NDPK7), EC 2.7.4.6
   ATP + DCDP <=> ADP + DCTP  (cytosol)
   Genes: WP_013280017.1

49. Nucleoside triphosphate pyrophosphorylase (dctp) (NTPP3), EC 3.6.1.65
   DCTP + H2O => DCMP + H+ + Diphosphate  (cytosol)
   Genes: WP_013281337.1

50. 5'-nucleotidase (dCMP) (NTD3), EC 3.1.3.89
   DCMP + H2O => Deoxycytidine + Phosphate  (cytosol)
   Genes: WP_013279434.1 or WP_013281402.1 or WP_013282396.1

51. Deoxycytidine deaminase (DCYTD), EC 3.5.4.5
   Deoxycytidine + H+ + H2O => Deoxyuridine + Ammonium  (cytosol)
   Genes: WP_013280947.1

52. Deoxyuridine kinase (ATP:Deoxyuridine) (DURIK1), EC 2.7.1.21
   ATP + Deoxyuridine => ADP + DUMP + H+  (cytosol)
   Genes: WP_013279876.1

53. 5'-nucleotidase (dUMP) (NTD1), EC 3.1.3.89
   DUMP + H2O => Deoxyuridine + Phosphate  (cytosol)
   Genes: WP_013279434.1 or WP_013281402.1 or WP_013281615.1 or WP_013282396.1

54. Thymidylate synthase (TMDS), EC 2.1.1.45
   DUMP + 5,10-Methylenetetrahydrofolate => 7,8-Dihydrofolate + DTMP  (cytosol)
   Genes: WP_013281674.1

55. DTMP kinase (DTMPK), EC 2.7.4.9
   ATP + DTMP <=> ADP + DTDP  (cytosol)

56. Nucleoside-diphosphate kinase (ATP:dTDP) (NDPK4), EC 2.7.4.6
   ATP + DTDP <=> ADP + DTTP  (cytosol)
   Genes: WP_013280017.1

57. 5'-nucleotidase (dTMP) (NTD5), EC 3.1.3.89
   DTMP + H2O => Phosphate + Thymidine  (cytosol)
   Genes: WP_013279434.1 or WP_013281402.1 or WP_013281615.1 or WP_013282396.1

58. Thymidine kinase (ATP:thymidine) (TMDK1), EC 2.7.1.21
   ATP + Thymidine => ADP + DTMP + H+  (cytosol)
   Genes: WP_013279876.1

59. Uridylate kinase (dUMP) (URIDK2r), EC 2.7.4.9
   ATP + DUMP <=> ADP + DUDP  (cytosol)
   Genes: WP_013280351.1 or WP_085954369.1

60. Nucleoside-diphosphate kinase (ATP:dUDP) (NDPK6), EC 2.7.4.6
   ATP + DUDP <=> ADP + DUTP  (cytosol)
   Genes: WP_013280017.1

61. DUTP diphosphatase (DUTPDP), EC 3.6.1.23
   DUTP + H2O => DUMP + H+ + Diphosphate  (cytosol)
   Genes: WP_013280889.1

62. Nucleoside triphosphate pyrophosphorylase (ctp) (NTPP4), EC 3.6.1.8
   CTP + H2O => CMP + H+ + Diphosphate  (cytosol)
   Genes: WP_013281337.1

63. Ribonucleoside triphosphate reductase  CTP (RNTR3), EC 1.17.4.2
   CTP + Reduced thioredoxin => DCTP + H2O + Oxidized thioredoxin  (cytosol)
   Genes: WP_013282300.1 or WP_013282374.1 or WP_013283009.1

64. Deoxyadenylate kinase (DADK), EC 2.7.4.3
   ATP + DAMP <=> ADP + DADP  (cytosol)
   Genes: WP_013280017.1

65. Nucleoside-diphosphate kinase (ATP:dADP) (NDPK8), EC 2.7.4.6
   ATP + DADP <=> ADP + DATP  (cytosol)
   Genes: WP_013280017.1

66. DATP amine hydrolysis (spontaneous) (DATPHs)
   DATP + H+ + H2O => DITP + Ammonium  (cytosol)
   Genes: none (spontaneous)

67. Nucleoside triphosphate pyrophosphorylase (ditp) (NTPP10), EC 3.6.1.66
   DITP + H2O => DIMP + H+ + Diphosphate  (cytosol)
   Genes: WP_013281856.1

68. 5'-nucleotidase (dIMP) (NTD12)
   DIMP + H2O => Deoxyinosine + Phosphate  (cytosol)
   Genes: WP_013279434.1 or WP_013281402.1

69. Diguanylate cyclase (DGUNC)
   2 GTP => 2 Diphosphate + Cyclic diguanosine monophosphate  (cytosol)
   Genes: WP_013279990.1 or WP_013280308.1 or WP_013280312.1 or WP_013280431.1 or WP_013280495.1 or WP_013281071.1 or WP_013281271.1 or WP_013281349.1 or WP_013281355.1 or WP_013281484.1 or WP_013281507.1 or WP_013281638.1 or WP_013281822.1 or WP_013282585.1 or WP_013282929.1 or WP_081441731.1 or WP_081441774.1

70. GTP amine hydrolysis (spontaneous) (GTPHs)
   GTP + H+ + H2O => Ammonium + XTP  (cytosol)
   Genes: none (spontaneous)

71. Nucleoside triphosphate pyrophosphorylase (xtp) (NTPP11), EC 3.6.1.66
   H2O + XTP => H+ + Diphosphate + Xanthosine 5'-phosphate  (cytosol)
   Genes: WP_013281856.1

72. Linear diguanylate phosphodiesterase (LDGUNPD)
   H2O + 5-Phosphoguanylyl(3->5)guanosine => 2 GMP + H+  (cytosol)

73. Nucleoside-diphosphate kinase (ATP:GDP) (NDPK1), EC 2.7.4.6
   ATP + GDP <=> ADP + GTP  (cytosol)
   Genes: WP_013280017.1

74. Nucleoside-diphosphate kinase (ATP:UDP) (NDPK2), EC 2.7.4.6
   ATP + UDP <=> ADP + UTP  (cytosol)
   Genes: WP_013280017.1

75. Ribonucleoside triphosphate reductase  UTP (RNTR4), EC 1.17.4.2
   Reduced thioredoxin + UTP => DUTP + H2O + Oxidized thioredoxin  (cytosol)
   Genes: WP_013282300.1 or WP_013282374.1 or WP_013283009.1

76. Nicotinate-nucleotide adenylyltransferase (NNATr), EC 2.7.7.18
   ATP + H+ + Nicotinate D-ribonucleotide <=> Deamino-NAD+ + Diphosphate  (cytosol)
   Genes: WP_013280829.1

77. 5'-nucleotidase (CMP) (NTD4), EC 3.1.3.91
   CMP + H2O => Cytidine + Phosphate  (cytosol)
   Genes: WP_013279434.1 or WP_013282396.1

78. Cytidine deaminase (CYTD), EC 3.5.4.5
   Cytidine + H+ + H2O => Ammonium + Uridine  (cytosol)
   Genes: WP_013280947.1

79. ATP:cytidine 5'-phosphotransferase (CYTDK1), EC 2.7.1.48
   ATP + Cytidine => ADP + CMP + H+  (cytosol)
   Genes: WP_013279935.1

80. Cytidine kinase (GTP) (CYTDK2), EC 2.7.1.48
   Cytidine + GTP => CMP + GDP + H+  (cytosol)
   Genes: WP_013279935.1 or WP_013280321.1

81. 5'-nucleotidase (dAMP) (NTD6), EC 3.1.3.89
   DAMP + H2O => Deoxyadenosine + Phosphate  (cytosol)
   Genes: WP_013279434.1 or WP_013281402.1 or WP_013282396.1

82. Deoxyadenosine deaminase (DADA), EC 3.5.4.4
   Deoxyadenosine + H+ + H2O => Deoxyinosine + Ammonium  (cytosol)
   Genes: WP_013281128.1

83. 5'-nucleotidase (AMP) (NTD7), EC 3.1.3.5
   AMP + H2O => Adenosine + Phosphate  (cytosol)
   Genes: WP_013279434.1 or WP_013282396.1

84. Adenosine deaminase (ADA), EC 3.5.4.4
   Adenosine + H+ + H2O => Inosine + Ammonium  (cytosol)
   Genes: WP_013281128.1

85. Adenosine kinase (ADNK1), EC 2.7.1.74
   Adenosine + ATP => ADP + AMP + H+  (cytosol)
   Genes: WP_013280017.1

86. Nucleoside-triphosphatase (GTP) (NTP3), EC 3.6.5.6
   GTP + H2O => GDP + H+ + Phosphate  (cytosol)
   Genes: WP_013281374.1

87. Nucleoside triphosphate pyrophosphorylase (gtp) (NTPP2), EC 3.6.1.8
   GTP + H2O => GMP + H+ + Diphosphate  (cytosol)
   Genes: WP_013281337.1

88. Pyruvate kinase(2) (PYK2), EC 2.7.1.40
   H+ + Phosphoenolpyruvate + UDP => Pyruvate + UTP  (cytosol)

89. Ribonucleoside-diphosphate reductase (ADP) (RNDR1), EC 1.17.4.1
   ADP + Reduced thioredoxin => DADP + H2O + Oxidized thioredoxin  (cytosol)
   Genes: WP_013282304.1

90. Ribonucleoside-diphosphate reductase (GDP) (RNDR2), EC 1.17.4.1
   GDP + Reduced thioredoxin => DGDP + H2O + Oxidized thioredoxin  (cytosol)
   Genes: WP_013282304.1

91. Deoxyguanylate kinase (dGMP:ATP) (DGK1), EC 2.7.4.8
   ATP + DGMP <=> ADP + DGDP  (cytosol)
   Genes: WP_013280674.1 or WP_013282967.1

92. Nucleoside-diphosphate kinase (ATP:dGDP) (NDPK5), EC 2.7.4.6
   ATP + DGDP <=> ADP + DGTP  (cytosol)
   Genes: WP_013280017.1

93. Nucleoside triphosphate pyrophosphorylase (dgtp) (NTPP1), EC 3.6.1.19
   DGTP + H2O => DGMP + H+ + Diphosphate  (cytosol)
   Genes: WP_013281337.1

94. 5'-nucleotidase (dGMP) (NTD8), EC 3.1.3.89
   DGMP + H2O => Deoxyguanosine + Phosphate  (cytosol)
   Genes: WP_013279434.1 or WP_013281402.1 or WP_013282396.1

95. Nucleoside triphosphate tripolyhydrolase (NTPTP1), EC 3.1.5.1
   DGTP + H2O => Deoxyguanosine + Inorganic triphosphate  (cytosol)
   Genes: WP_042256560.1

96. Ribonucleoside-diphosphate reductase (UDP) (RNDR4), EC 1.17.4.1
   Reduced thioredoxin + UDP => DUDP + H2O + Oxidized thioredoxin  (cytosol)
   Genes: WP_013282304.1

97. Ribonucleoside triphosphate reductase  ATP (RNTR1), EC 1.17.4.2
   ATP + Reduced thioredoxin => DATP + H2O + Oxidized thioredoxin  (cytosol)
   Genes: WP_013282300.1 or WP_013282374.1 or WP_013283009.1

98. Ribonucleoside triphosphate reductase  GTP (RNTR2), EC 1.17.4.2
   GTP + Reduced thioredoxin => DGTP + H2O + Oxidized thioredoxin  (cytosol)
   Genes: WP_013282300.1 or WP_013282374.1 or WP_013283009.1